Lactobacillus rhamnosus strain Lrh27 (Tjmoutinho/Lactobacillus): Ubiquinone and other terpenoid-quinone biosynthesis
Organism: Lacticaseibacillus rhamnosus
7 reactions and 5 genes.
The model file names no subsystems; reactions are grouped by the subsystem or pathway that their identifiers have in BiGG, VMH, KEGG or MetaCyc, so a group may be only a fragment of its pathway.

1. L-Tyrosine:2-oxoglutarate aminotransferase (rxn00527_c), EC 2.6.1.1, 2.6.1.5, 2.6.1.57
   2-Oxoglutarate + L-Tyrosine <=> L-Glutamate + p-hydroxyphenylpyruvate  (cytosol)
   Genes: (47715_._159_._peg_._1170 or 47715_._159_._peg_._1830) or (47715_._159_._peg_._1293 or 47715_._159_._peg_._2930) or 47715_._159_._peg_._2397

2. all-trans-octaprenyl-diphosphate:4-hydroxybenzoate 3-octaprenyltransferase (rxn03893_c), EC 2.5.1.-, 2.5.1.39
   4-Hydroxybenzoate + Farnesylfarnesylgeraniol => PPi + H+ + 3-Octaprenyl-4-hydroxybenzoate  (cytosol)

3. 3-octaprenyl-4-hydroxybenzoate carboxy-lyase (rxn03393_c), EC 4.1.1.-
   H+ + 3-Octaprenyl-4-hydroxybenzoate => CO2 + 2-Octaprenylphenol  (cytosol)

4. S-adenosyl-L-methionine:3-(all-trans-octaprenyl)benzene-1,2-diol 2-O-methyltransferase (rxn03395_c), EC 2.1.1.222
   S-Adenosyl-L-methionine + 2-Octaprenyl-6-hydroxyphenol => S-Adenosyl-homocysteine + H+ + 2-Octaprenyl-6-methoxyphenol  (cytosol)

5. rxn03397_c, EC 2.1.1.201
   S-Adenosyl-L-methionine + 2-Octaprenyl-6-methoxy-1,4-benzoquinone => S-Adenosyl-homocysteine + H+ + 2-Octaprenyl-3-methyl-6-methoxy-1,4-benzoquinone  (cytosol)

6. 2-Octaprenyl-3-methyl-6-methoxy-1,4-benzoquinone ,NADPH2:oxygen oxidoreductase (rxn04139_c), EC 1.14.13.-
   NADPH + O2 + H+ + 2-Octaprenyl-3-methyl-6-methoxy-1,4-benzoquinone => H2O + NADP + 2-Octaprenyl-3-methyl-5-hydroxy-6-methoxy-1,4-benzoquinone  (cytosol)

7. 3-demethylubiquinone-9 3-o-methyltransferase (rxn11946_c), EC 2.1.1.64
   S-Adenosyl-L-methionine + 2-Octaprenyl-3-methyl-5-hydroxy-6-methoxy-1,4-benzoquinone => S-Adenosyl-homocysteine + H+ + Ubiquinone-8  (cytosol)

Genes: 47715_._159_._peg_._1170, 47715_._159_._peg_._1830, 47715_._159_._peg_._1293, 47715_._159_._peg_._2930, 47715_._159_._peg_._2397